Carbapenem biosynthesis - Salmonella enterica subsp. enterica serovar Dublin
KEGG pathway sed00332
Organism: Salmonella enterica subsp. enterica serovar Dublin (Prokaryotes > Bacteria > Enterobacteria > Salmonella)
Genes are placed on KEGG's reference pathway by orthology. The organism may not use every step.
Class: Metabolism > Biosynthesis of other secondary metabolites

Reactions:
- L-Glutamate => L-Glutamyl 5-phosphate. ATP + L-Glutamate <=> ADP + L-Glutamyl 5-phosphate (R00239, EC 2.7.2.11). Catalysed by glutamate 5-kinase: proB (SeD_A0353).
- L-Glutamyl 5-phosphate => L-Glutamate 5-semialdehyde. L-Glutamate 5-semialdehyde + Orthophosphate + NADP+ <=> L-Glutamyl 5-phosphate + NADPH + H+ (R03313, EC 1.2.1.41). Catalysed by glutamate-5-semialdehyde dehydrogenase: proA (SeD_A0354).
